AGORA 1.03 Clostridium beijerinckii NCIMB 8052: Thiamine metabolism
Organism: Clostridium beijerinckii NCIMB 8052
9 reactions and 8 genes.

- 5-amino-1-(5-phospho-D-ribosyl)imidazole + H2O → 4-Amino-5-hydroxymethyl-2-methylpyrimidine + glycolaldehyde + 0.5 O2 + phosphate in the cytosol. 4-amino-5-hydroxymethyl-2-methylpyrimidine synthetase, encoded by g.689.peg.4932.
- 4-Amino-5-hydroxymethyl-2-methylpyrimidine + ATP → 4-Amino-2-methyl-5-phosphomethylpyrimidine + ADP + H+ in the cytosol. hydroxymethylpyrimidine kinase (ATP) (EC 2.7.1.49), encoded by 290402.34.peg.4409.
- 4-Amino-2-methyl-5-phosphomethylpyrimidine + ATP → 2-Methyl-4-amino-5-hydroxymethylpyrimidine diphosphate + ADP in the cytosol. phosphomethylpyrimidine kinase (EC 2.7.4.7), encoded by 290402.34.peg.4409.
- 2-Methyl-4-amino-5-hydroxymethylpyrimidine diphosphate + 4-Methyl-5-(2-phosphoethyl)-thiazole + H+ → Diphosphate + Thiamin monophosphate in the cytosol. thiamine-phosphate diphosphorylase (EC 2.5.1.3), encoded by 290402.34.peg.4406.
- 5-amino-1-(5-phospho-D-ribosyl)imidazole + H2O + NAD+ → 4-Amino-2-methyl-5-phosphomethylpyrimidine + 2 Formate + 3 H+ + NADH in the cytosol. 4-amino-2-methyl-5-phosphomethylpyrimidine synthetase, encoded by 290402.34.peg.4408.
- ATP + L-cysteine + 1-deoxy-D-xylulose 5-phosphate + L-tyrosine → 4-Hydroxy-benzyl alcohol + 4-Methyl-5-(2-phosphoethyl)-thiazole + L-alanine + AMP + CO2 + H2O + H+ + Diphosphate in the cytosol. thiazole phosphate synthesis, encoded by 290402.34.peg.1505.
- ATP + Thiamin → AMP + H+ + Thiamine diphosphate in the cytosol. Thiamin Pyrophosphokinase (Ec 2.7.6.2), encoded by g.689.peg.213.
- H2O + Thiamin → 4-Amino-5-hydroxymethyl-2-methylpyrimidine + 4-Methyl-5-(2-hydroxyethyl)-thiazole + H+ in the cytosol. thiaminase (EC 3.5.99.2), encoded by g.689.peg.4603.
- 4-Methyl-5-(2-hydroxyethyl)-thiazole + ATP → 4-Methyl-5-(2-phosphoethyl)-thiazole + ADP + H+ in the cytosol. hydroxyethylthiazole kinase (EC 2.7.1.50), encoded by g.689.peg.4279.